# Steroid degradation - Shigella flexneri 2457T (serotype 2a)
KEGG pathway sfx00984
Organism: Shigella flexneri 2457T (serotype 2a) (Prokaryotes > Bacteria > Enterobacteria > Shigella)
Projected from a reference pathway through KEGG orthologs, so not all of it need apply to this organism.
Class: Metabolism > Xenobiotics biodegradation and metabolism

Reactions
3-[(3aS,4S,5R,7aS)-5-Hydroxy-7a-methyl-1-oxooctahydro-1H-inden-4-yl]-3-oxopropanoyl-CoA => Acetyl-CoA + (3aS,4S,5R,7aS)-5-Hydroxy-7a-methyl-1-oxooctahydro-1H-indene-4-carboxyl-CoA. 3-[(3aS,4S,5R,7aS)-5-Hydroxy-7a-methyl-1-oxooctahydro-1H-inden-4-yl]-3-oxopropanoyl-CoA + CoA <=> (3aS,4S,5R,7aS)-5-Hydroxy-7a-methyl-1-oxooctahydro-1H-indene-4-carboxyl-CoA + Acetyl-CoA (R13479, EC 2.3.1.16). Catalysed by acetyl-CoA acyltransferase: S2555, fadA (S3831).
9-Carboxy-6-methyl-3,7-dioxononanoyl-CoA => Acetyl-CoA + 7-Carboxy-4-methyl-5-oxoheptanoyl-CoA. 9-Carboxy-6-methyl-3,7-dioxononanoyl-CoA + CoA <=> 7-Carboxy-4-methyl-5-oxoheptanoyl-CoA + Acetyl-CoA (R13483, EC 2.3.1.16). Catalysed by acetyl-CoA acyltransferase: S2555, fadA.
3,24-Dioxocholest-4-en-26-oyl-CoA => Propanoyl-CoA + 3-Oxochol-4-en-24-oyl-CoA. 3,24-Dioxocholest-4-en-26-oyl-CoA + CoA <=> 3-Oxochol-4-en-24-oyl-CoA + Propanoyl-CoA (R13467, EC 2.3.1.16). Catalysed by acetyl-CoA acyltransferase: S2555, fadA.
3,22-Dioxochol-4-en-24-oyl-CoA => Acetyl-CoA + 3-Oxopregnene-20-carboxyl-CoA. 3,22-Dioxochol-4-en-24-oyl-CoA + CoA <=> 3-Oxopregnene-20-carboxyl-CoA + Acetyl-CoA (R13471, EC 2.3.1.16). Catalysed by acetyl-CoA acyltransferase: S2555, fadA.
